A KEGG organism pathway
Organism: Chlamydia trachomatis F/SW4 (Prokaryotes > Bacteria > Chlamydiota > Chlamydia)
Derived from the reference map by orthology, which does not show that the pathway is active here.

## Reaction sequence 1
1) Phosphoenolpyruvate + D-Erythrose 4-phosphate => 2-Dehydro-3-deoxy-D-arabino-heptonate 7-phosphate. Phosphoenolpyruvate + D-Erythrose 4-phosphate + H2O <=> 2-Dehydro-3-deoxy-D-arabino-heptonate 7-phosphate + Orthophosphate (R01826, EC 2.5.1.54). Catalysed by 3-deoxy-7-phosphoheptulonate synthase: aroG (FSW4_3871).
2) 2-Dehydro-3-deoxy-D-arabino-heptonate 7-phosphate => 3-Dehydroquinate. 2-Dehydro-3-deoxy-D-arabino-heptonate 7-phosphate <=> 3-Dehydroquinate + Orthophosphate (R03083, EC 4.2.3.4). Catalysed by 3-dehydroquinate synthase: aroB (FSW4_3741).
3) 3-Dehydroquinate <=> 3-Dehydroshikimate. 3-Dehydroquinate <=> 3-Dehydroshikimate + H2O (R03084, EC 4.2.1.10). Catalysed by 3-dehydroquinate dehydratase / shikimate dehydrogenase: aroE (FSW4_3751).
4) 3-Dehydroshikimate <=> Shikimate. Shikimate + NADP+ <=> 3-Dehydroshikimate + NADPH + H+ (R02413, EC 1.1.1.25). Catalysed by 3-dehydroquinate dehydratase / shikimate dehydrogenase: aroE.
5) Shikimate => Shikimate 3-phosphate. ATP + Shikimate <=> ADP + Shikimate 3-phosphate (R02412, EC 2.7.1.71). Catalysed by shikimate kinase: aroL (FSW4_3721).
6) Shikimate 3-phosphate <=> 5-O-(1-Carboxyvinyl)-3-phosphoshikimate. Phosphoenolpyruvate + Shikimate 3-phosphate <=> Orthophosphate + 5-O-(1-Carboxyvinyl)-3-phosphoshikimate (R03460, EC 2.5.1.19). Catalysed by 3-phosphoshikimate 1-carboxyvinyltransferase: aroA (FSW4_3711).
7) 5-O-(1-Carboxyvinyl)-3-phosphoshikimate => Chorismate. 5-O-(1-Carboxyvinyl)-3-phosphoshikimate <=> Chorismate + Orthophosphate (R01714, EC 4.2.3.5). Catalysed by chorismate synthase: aroC (FSW4_3731).

## Further reactions
* Indoleglycerol phosphate <=> L-Tryptophan. L-Serine + Indoleglycerol phosphate <=> L-Tryptophan + D-Glyceraldehyde 3-phosphate + H2O (R02722, EC 4.2.1.20). Catalysed by tryptophan synthase alpha chain: trpA (FSW4_1721); tryptophan synthase beta chain: trpB (FSW4_1711).
* Phenylpyruvate <=> L-Phenylalanine. L-Phenylalanine + 2-Oxoglutarate <=> Phenylpyruvate + L-Glutamate (R00694, EC 2.6.1.1). Catalysed by aspartate aminotransferase: aspC (FSW4_6481).
* 3-(4-Hydroxyphenyl)pyruvate <=> L-Tyrosine. L-Tyrosine + 2-Oxoglutarate <=> 3-(4-Hydroxyphenyl)pyruvate + L-Glutamate (R00734, EC 2.6.1.1). Catalysed by aspartate aminotransferase: aspC.
* Indoleglycerol phosphate <=> Indole. Indoleglycerol phosphate <=> Indole + D-Glyceraldehyde 3-phosphate (R02340, EC 4.2.1.20). Catalysed by tryptophan synthase alpha chain: trpA; tryptophan synthase beta chain: trpB.
* Indole => L-Tryptophan. L-Serine + Indole <=> L-Tryptophan + H2O (R00674, EC 4.2.1.20). Catalysed by tryptophan synthase alpha chain: trpA; tryptophan synthase beta chain: trpB.

Name of this pathway: Phenylalanine, tyrosine and tryptophan biosynthesis - Chlamydia trachomatis F/SW4
KEGG pathway cfs00400
Class: Metabolism > Amino acid metabolism

## Modules complete in this genome
* Shikimate pathway, phosphoenolpyruvate + erythrose-4P => chorismate (M00022)
